One subsystem of AGORA2 Staphylococcus aureus subsp aureus 21202, a genome-scale metabolic model of Staphylococcus aureus subsp aureus 21202, version 2.01: 6 reactions and 7 genes.

reaction | equation | compartment | EC | gene rule | PMID
N-acetylglutamate synthase | Acetyl-CoA + L-glutamate → N-acetyl-L-glutamate(2-) + CoA + H+ | cytosol | 2.3.1.1 | 904732.3.1014_19_1.peg or 904732.3.1014_19_1.peg | -
Acetylornithine deacetylase, reversible | N(2)-acetyl-L-ornithine + H2O ⇌ Acetate + Ornithine | cytosol | 3.5.1.14, 3.5.1.16 | 904732.3.1016_15.peg or 904732.3.1481.peg | -
ornithine carbamoyltransferase | Carbamoyl phosphate + Ornithine ⇌ L-citrulline + H+ + phosphate | cytosol | 2.1.3.3 | 904732.3.1265_21.peg or 904732.3.1811_21.peg | -
N-acetyl-g-glutamyl-phosphate reductase | 2-acetamido-5-oxopentanoate + NADP+ + phosphate ⇌ N-acetyl-L-gamma-glutamyl phosphate(3-) + H+ + NADPH | cytosol | 1.2.1.38 | 904732.3.1013_5.peg | -
Arginase | L-arginine + H2O → Ornithine + Urea | cytosol | 3.5.3.1 | SA21202_RS12310 | -
Spermidine Synthase | S-Adenosylmethioninamine + Putrescine → 5-Methylthioadenosine + H+ + Spermidine | cytosol | 2.5.1.16 | - | -

Genes: 904732.3.1014_19_1.peg, 904732.3.1016_15.peg, 904732.3.1481.peg, 904732.3.1013_5.peg, SA21202_RS12310, 904732.3.1265_21.peg, 904732.3.1811_21.peg

Subsystem: Urea cycle